Pathway: 2-Oxocarboxylic acid metabolism - Celeribacter baekdonensis
KEGG pathway cbak01210
Organism: Celeribacter baekdonensis (Prokaryotes > Bacteria > Alphaproteobacteria > Celeribacter)
The steps and any description are KEGG's general ones. This genome's genes are matched to them by orthology.
Only part of this genome's gene assignments is listed here.
Class: Pathway map

2-Oxocarboxylic acids, also called 2-oxo acids and alpha-keto acids, are the most elementary set of metabolites that includes pyruvate (2-oxopropanoate), 2-oxobutanoate, oxaloacetate (2-oxosuccinate) and 2-oxoglutarate. This diagram illustrates the architecture of chain extension and modification reaction modules for 2-oxocarboxylic acids. The chain extension module RM001 is a tricarboxylic pathway where acetyl-CoA derived carbon is used to extend the chain length by one. The chain modification modules RM002 (including RM032) and RM033, together with a reductive amination step (RC00006 or RC00036), generate basic and branched-chain amino acids, respectively. The modification module RM030 is used in the biosynthesis of glucosinolates, a class of plant secondary metabolites, for conversion to oxime followed by addition of thio-glucose moiety. Furthermore, the chain extension from 2-oxoadipate to 2-oxosuberate is followed by coenzyme B biosynthesis in methonogenic archaea.

## Citrate cycle, first carbon oxidation, oxaloacetate => 2-oxoglutarate (module M00010, complete in this genome)
1. Oxaloacetate + Acetyl-CoA => Citrate. Citrate + CoA <=> Acetyl-CoA + H2O + Oxaloacetate (R00351, EC 2.3.3.1). Catalysed by citrate synthase: gltA (DA792_05190).
2. Citrate => Isocitrate. Citrate <=> cis-Aconitate + H2O (R01325, EC 4.2.1.3). Catalysed by aconitate hydratase A / 2-methylisocitrate dehydratase: acnA (DA792_05480). Then: Isocitrate <=> cis-Aconitate + H2O (R01900, EC 4.2.1.3). Catalysed by aconitate hydratase A / 2-methylisocitrate dehydratase: acnA. Alternatively: Citrate <=> Isocitrate (R01324, EC 4.2.1.3). Catalysed by aconitate hydratase A / 2-methylisocitrate dehydratase: acnA.
3. Isocitrate => 2-Oxoglutarate. Reaction R01899 then R00268 or R00267 or R00709.

## Leucine biosynthesis, 2-oxoisovalerate => 2-oxoisocaproate (module M00432, complete in this genome)
1. 3-Methyl-2-oxobutanoic acid + Acetyl-CoA => alpha-Isopropylmalate. alpha-Isopropylmalate + CoA <=> Acetyl-CoA + 3-Methyl-2-oxobutanoic acid + H2O (R01213, EC 2.3.3.13). Catalysed by 2-isopropylmalate synthase: DA792_07275, DA792_13470.
2. alpha-Isopropylmalate => (2R,3S)-3-Isopropylmalate. alpha-Isopropylmalate <=> 2-Isopropylmaleate + H2O (R03968, EC 4.2.1.33). Catalysed by 3-isopropylmalate/(R)-2-methylmalate dehydratase large subunit: leuC (DA792_17455); 3-isopropylmalate/(R)-2-methylmalate dehydratase small subunit: leuD (DA792_17470). Then: (2R,3S)-3-Isopropylmalate <=> 2-Isopropylmaleate + H2O (R04001, EC 4.2.1.33). Catalysed by 3-isopropylmalate/(R)-2-methylmalate dehydratase large subunit: leuC; 3-isopropylmalate/(R)-2-methylmalate dehydratase small subunit: leuD.
3. (2R,3S)-3-Isopropylmalate => 4-Methyl-2-oxopentanoate. (2R,3S)-3-Isopropylmalate + NAD+ <=> (2S)-2-Isopropyl-3-oxosuccinate + NADH + H+ (R04426, EC 1.1.1.85). Catalysed by 3-isopropylmalate dehydrogenase: leuB (DA792_17515). Then: 4-Methyl-2-oxopentanoate + CO2 <=> (2S)-2-Isopropyl-3-oxosuccinate (R01652). Non-enzymatic.

## Ornithine biosynthesis, glutamate => ornithine (module M00028, complete in this genome)
1. L-Glutamate => N-Acetyl-L-glutamate. Reaction R00259.
2. N-Acetyl-L-glutamate => N-Acetyl-L-glutamate 5-phosphate. ATP + N-Acetyl-L-glutamate <=> ADP + N-Acetyl-L-glutamate 5-phosphate (R02649, EC 2.7.2.8). Catalysed by acetylglutamate kinase: argB (DA792_14690).
3. N-Acetyl-L-glutamate 5-phosphate => N-Acetyl-L-glutamate 5-semialdehyde. Reaction R03443.
4. N-Acetyl-L-glutamate 5-semialdehyde => N-Acetylornithine. N-Acetylornithine + 2-Oxoglutarate <=> N-Acetyl-L-glutamate 5-semialdehyde + L-Glutamate (R02283, EC 2.6.1.11). Catalysed by acetylornithine/N-succinyldiaminopimelate aminotransferase: DA792_20825.
5. N-Acetylornithine => L-Ornithine. N-Acetylornithine + H2O <=> Acetate + L-Ornithine (R00669, EC 3.5.1.16). Catalysed by acetylornithine deacetylase: DA792_18285.

## Pyruvate oxidation, pyruvate => acetyl-CoA (module M00307, complete in this genome)
1. Pyruvate + Thiamin diphosphate => 2-(alpha-Hydroxyethyl)thiamine diphosphate. Pyruvate + Thiamin diphosphate <=> 2-(alpha-Hydroxyethyl)thiamine diphosphate + CO2 (R00014, EC 1.2.4.1, 2.2.1.6). Catalysed by pyruvate dehydrogenase E1 component subunit alpha: pdhA (DA792_06455); pyruvate dehydrogenase E1 component subunit beta: DA792_06450; acetolactate synthase I/II/III large subunit: DA792_00915.
2. 2-(alpha-Hydroxyethyl)thiamine diphosphate + Enzyme N6-(lipoyl)lysine <=> [Dihydrolipoyllysine-residue acetyltransferase] S-acetyldihydrolipoyllysine + Thiamin diphosphate (R03270, EC 1.2.4.1). Catalysed by pyruvate dehydrogenase E1 component subunit alpha: pdhA; pyruvate dehydrogenase E1 component subunit beta: DA792_06450.
3. [Dihydrolipoyllysine-residue acetyltransferase] S-acetyldihydrolipoyllysine => Acetyl-CoA + Enzyme N6-(dihydrolipoyl)lysine. Acetyl-CoA + Enzyme N6-(dihydrolipoyl)lysine <=> CoA + [Dihydrolipoyllysine-residue acetyltransferase] S-acetyldihydrolipoyllysine (R02569, EC 2.3.1.12). Catalysed by pyruvate dehydrogenase E2 component (dihydrolipoyllysine-residue acetyltransferase): DA792_06445.
Alternative to steps 1-3: Pyruvate => Acetyl-CoA. Pyruvate + CoA + NAD+ <=> Acetyl-CoA + CO2 + NADH + H+ (R00209, EC 1.2.1.104). Catalysed by pyruvate dehydrogenase E1 component subunit alpha: pdhA; pyruvate dehydrogenase E1 component subunit beta: DA792_06450; dihydrolipoyl dehydrogenase: lpdA (DA792_05345), lpdA (DA792_14180); pyruvate dehydrogenase E2 component (dihydrolipoyllysine-residue acetyltransferase): DA792_06445. Alternatively: 2 Reduced ferredoxin + Acetyl-CoA + CO2 + 2 H+ <=> 2 Oxidized ferredoxin + Pyruvate + CoA (R01196, EC 1.2.7.1). Catalysed by pyruvate-ferredoxin/flavodoxin oxidoreductase: nifJ (DA792_10405). Alternatively: Pyruvate + CoA + Oxidized flavodoxin <=> Acetyl-CoA + CO2 + Reduced flavodoxin (R10866, EC 1.2.8.1). Catalysed by pyruvate-ferredoxin/flavodoxin oxidoreductase: nifJ.
4. Enzyme N6-(dihydrolipoyl)lysine => Enzyme N6-(lipoyl)lysine. Enzyme N6-(dihydrolipoyl)lysine + NAD+ <=> Enzyme N6-(lipoyl)lysine + NADH + H+ (R07618, EC 1.8.1.4). Catalysed by dihydrolipoyl dehydrogenase: lpdA.

## Isoleucine biosynthesis, pyruvate => 2-oxobutanoate (module M00535, partly present)
1. Pyruvate => (R)-2-Methylmalate. Reaction R07399.
2. (R)-2-Methylmalate => 2-Methylmaleate. (R)-2-Methylmalate <=> 2-Methylmaleate + H2O (R03896, EC 4.2.1.35). Catalysed by 3-isopropylmalate/(R)-2-methylmalate dehydratase large subunit: leuC; 3-isopropylmalate/(R)-2-methylmalate dehydratase small subunit: leuD.
3. 2-Methylmaleate => D-erythro-3-Methylmalate. 2-Methylmaleate + H2O <=> D-erythro-3-Methylmalate (R03898, EC 4.2.1.35). Catalysed by 3-isopropylmalate/(R)-2-methylmalate dehydratase large subunit: leuC; 3-isopropylmalate/(R)-2-methylmalate dehydratase small subunit: leuD.
4. D-erythro-3-Methylmalate => 2-Oxobutanoate. 2-Oxobutanoate + CO2 + NADH + H+ <=> D-erythro-3-Methylmalate + NAD+ (R00994, EC 1.1.1.85). Catalysed by 3-isopropylmalate dehydrogenase: leuB.

## Further reactions
Pyruvate => (S)-2-Acetolactate. (S)-2-Acetolactate + CO2 <=> 2 Pyruvate (R00226, EC 2.2.1.6). Catalysed by acetolactate synthase I/II/III large subunit: DA792_00915.
2-Oxobutanoate => (S)-2-Aceto-2-hydroxybutanoate. Pyruvate + 2-Oxobutanoate <=> (S)-2-Aceto-2-hydroxybutanoate + CO2 (R08648, EC 2.2.1.6). Catalysed by acetolactate synthase I/II/III large subunit: DA792_00915.
2-Oxoglutarate => Succinyl-CoA. 2-Oxoglutarate + CoA + NAD+ <=> Succinyl-CoA + CO2 + NADH + H+ (R08549, EC 1.2.1.105). Catalysed by 2-oxoglutarate dehydrogenase E1 component: sucA (DA792_14160); dihydrolipoyl dehydrogenase: lpdA.
2-Oxoadipate => Glutaryl-CoA. 2-Oxoadipate + CoA + NAD+ <=> Glutaryl-CoA + CO2 + NADH + H+ (R01933, EC 1.2.1.-). Catalysed by dihydrolipoyl dehydrogenase: lpdA.
3-Methyl-2-oxobutanoic acid => 2-Methylpropanoyl-CoA. 3-Methyl-2-oxobutanoic acid + CoA + NAD+ <=> 2-Methylpropanoyl-CoA + CO2 + NADH + H+ (R01210, EC 1.2.1.25). Catalysed by dihydrolipoyl dehydrogenase: lpdA.
(S)-3-Methyl-2-oxopentanoic acid => (S)-2-Methylbutanoyl-CoA. (S)-3-Methyl-2-oxopentanoic acid + CoA + NAD+ <=> (S)-2-Methylbutanoyl-CoA + CO2 + NADH + H+ (R03171, EC 1.2.1.25). Catalysed by dihydrolipoyl dehydrogenase: lpdA.
alpha-Isopropylmalate => (2R,3S)-3-Isopropylmalate. (2R,3S)-3-Isopropylmalate <=> alpha-Isopropylmalate (R10170, EC 4.2.1.33). Catalysed by 3-isopropylmalate/(R)-2-methylmalate dehydratase large subunit: leuC; 3-isopropylmalate/(R)-2-methylmalate dehydratase small subunit: leuD.
(2R,3S)-3-Isopropylmalate => 4-Methyl-2-oxopentanoate. (2R,3S)-3-Isopropylmalate + NAD+ <=> 4-Methyl-2-oxopentanoate + CO2 + NADH + H+ (R10052, EC 1.1.1.85). Catalysed by 3-isopropylmalate dehydrogenase: leuB.
4-Methyl-2-oxopentanoate => 3-Methylbutanoyl-CoA. 4-Methyl-2-oxopentanoate + CoA + NAD+ <=> 3-Methylbutanoyl-CoA + CO2 + NADH + H+ (R01651, EC 1.2.1.25). Catalysed by dihydrolipoyl dehydrogenase: lpdA.
L-Alanine <=> Pyruvate. L-Alanine + Glyoxylate <=> Pyruvate + Glycine (R00369, EC 2.6.1.44). Catalysed by alanine-glyoxylate transaminase / serine-glyoxylate transaminase / serine-pyruvate transaminase: DA792_12205.
2-(2'-Methylthio)ethylmalic acid <=> 3-(2'-Methylthio)ethylmalic acid (R08620, EC 4.2.1.170). Catalysed by 3-isopropylmalate/(R)-2-methylmalate dehydratase large subunit: leuC.
2-(3'-Methylthio)propylmalic acid <=> 3-(3'-Methylthio)propylmalic acid (R08624, EC 4.2.1.170). Catalysed by 3-isopropylmalate/(R)-2-methylmalate dehydratase large subunit: leuC.
2-(4'-Methylthio)butylmalic acid <=> 3-(4'-Methylthio)butylmalic acid (R08628, EC 4.2.1.170). Catalysed by 3-isopropylmalate/(R)-2-methylmalate dehydratase large subunit: leuC.
2-(5'-Methylthio)pentylmalic acid <=> 3-(5'-Methylthio)pentylmalic acid (R08634, EC 4.2.1.170). Catalysed by 3-isopropylmalate/(R)-2-methylmalate dehydratase large subunit: leuC.
2-(6'-Methylthio)hexylmalic acid <=> 3-(6'-Methylthio)hexylmalic acid (R08641, EC 4.2.1.170). Catalysed by 3-isopropylmalate/(R)-2-methylmalate dehydratase large subunit: leuC.
2-(7'-Methylthio)heptylmalic acid <=> 3-(7'-Methylthio)heptylmalic acid (R08645, EC 4.2.1.170). Catalysed by 3-isopropylmalate/(R)-2-methylmalate dehydratase large subunit: leuC.

## Modules complete in this genome
Valine/isoleucine biosynthesis, pyruvate => valine / 2-oxobutanoate => isoleucine (M00019)
Ornithine biosynthesis, glutamate => ornithine (M00028)
Citrate cycle, first carbon oxidation, oxaloacetate => 2-oxoglutarate (M00010)
Citrate cycle, second carbon oxidation, 2-oxoglutarate => oxaloacetate (M00011)
Leucine biosynthesis, 2-oxoisovalerate => 2-oxoisocaproate (M00432)
Pyruvate oxidation, pyruvate => acetyl-CoA (M00307)
